AGORA2 Blautia nov ERR2230073: Aminosugar metabolism
Organism: Blautia nov ERR2230073
14 reactions and 16 genes.

1. N-Acetylglucosamine 2-Epimerase (ACGAM2E), EC 5.1.3.8
   N-acetyl-D-glucosamine ⇌ N-acetyl-D-mannosamine  (cytosol)
   Genes: ERR2230073.contigs.RAST.CDS.4249

2. N-Acetyl-D-Mannosamine Kinase (AMANK), EC 2.7.1.60
   N-acetyl-D-mannosamine + ATP → N-acetyl-D-mannosamine 6-phosphate(2-) + ADP + H+  (cytosol)
   Genes: ERR2230073.contigs.RAST.CDS.1053

3. N-acetylmannosamine 6-phosphate epimerase (AMANAPEr), EC 5.1.3.9
   N-acetyl-D-mannosamine 6-phosphate(2-) ⇌ N-acetyl-D-glucosamine 6-phosphate(2-)  (cytosol)
   Genes: ERR2230073.contigs.RAST.CDS.1048

4. N-Acetylglucosamine-6-Phosphate Deacetylase (AGDC), EC 3.5.1.25
   N-acetyl-D-glucosamine 6-phosphate(2-) + H2O → Acetate + D-Glucosamine 6-phosphate  (cytosol)
   Genes: ERR2230073.contigs.RAST.CDS.2670 or ERR2230073.contigs.RAST.CDS.4203

5. Glucosamine-6-Phosphate Deaminase (G6PDA), EC 3.5.99.6
   D-Glucosamine 6-phosphate + H2O → D-Fructose 6-phosphate + Ammonium  (cytosol)
   Genes: ERR2230073.contigs.RAST.CDS.848 or ERR2230073.contigs.RAST.CDS.4202

6. Glutamine-Fructose-6-Phosphate Transaminase (GF6PTA), EC 2.6.1.16
   D-Fructose 6-phosphate + L-glutamine → D-Glucosamine 6-phosphate + L-glutamate  (cytosol)
   Genes: ERR2230073.contigs.RAST.CDS.2971

7. UDP-N-acetyl-D-glucosamine 2-epimerase (Hydrolysis) (UAG2EMA), EC 3.2.1.183, 5.1.3.14, 5.1.3.7
   H2O + UDP-N-acetyl-alpha-D-glucosamine(2-) ⇌ N-acetyl-D-mannosamine + H+ + UDP  (cytosol)
   Genes: ERR2230073.contigs.RAST.CDS.739

8. N-Acetylneuraminate lyase (ACNML), EC 4.1.3.3
   N-acetylneuraminate → N-acetyl-D-mannosamine + Pyruvate  (cytosol)
   Genes: ERR2230073.contigs.RAST.CDS.1047

9. UDP-N-Acetylglucosamine Diphosphorylase (UAGDP), EC 2.7.7.23
   N-Acetyl-D-glucosamine 1-phosphate + H+ + UTP → Diphosphate + UDP-N-acetyl-alpha-D-glucosamine(2-)  (cytosol)
   Genes: ERR2230073.contigs.RAST.CDS.1534 and unknown gene

10. UDP-N-acetylglucosamine 2-epimerase (UAG2E), EC 5.1.3.14
   UDP-N-acetyl-alpha-D-glucosamine(2-) ⇌ UDP-N-acetyl-D-mannosamine  (cytosol)
   Genes: ERR2230073.contigs.RAST.CDS.739

11. beta-1,4-N-acetylmannosaminyltransferase (UACMAMAT), EC 2.4.1.187
   UDP-N-acetyl-D-mannosamine + Undecaprenyl diphospho N-acetyl-glucosamine ⇌ N-Acetyl-beta-D-mannosaminyl-1,4-N-acetyl-D- glucosaminyldiphosphoundecaprenol + H+ + UDP  (cytosol)

12. UDP-N-Acetylglucosamine 4-Epimerase (UAG4E), EC 5.1.3.7
   UDP-N-acetyl-alpha-D-glucosamine(2-) ⇌ UDP-N-acetyl-D-galactosamine(2-)  (cytosol)
   Genes: ERR2230073.contigs.RAST.CDS.860 or ERR2230073.contigs.RAST.CDS.1181

13. UDP-N-acetylglucosamine 1-carboxyvinyltransferase (EC 2.5.1.7) (UAGCVT_r)
   Phosphoenolpyruvate + UDP-N-acetyl-alpha-D-glucosamine(2-) ⇌ phosphate + UDP-N-acetyl-3-O-(1-carboxyvinyl)-D-glucosamine  (cytosol)
   Genes: ERR2230073.contigs.RAST.CDS.422 or ERR2230073.contigs.RAST.CDS.1848

14. UDPgalactopyranose mutase (UDPGALM), EC 5.4.99.9
   UDP-D-galactose(2-) → UDP-D-galacto-1,4-furanose  (cytosol)
   Genes: ERR2230073.contigs.RAST.CDS.1439

Genes: ERR2230073.contigs.RAST.CDS.4249, ERR2230073.contigs.RAST.CDS.1047, ERR2230073.contigs.RAST.CDS.2670, ERR2230073.contigs.RAST.CDS.4203, ERR2230073.contigs.RAST.CDS.1048, ERR2230073.contigs.RAST.CDS.1053, ERR2230073.contigs.RAST.CDS.848, ERR2230073.contigs.RAST.CDS.4202, ERR2230073.contigs.RAST.CDS.2971, ERR2230073.contigs.RAST.CDS.739, ERR2230073.contigs.RAST.CDS.860, ERR2230073.contigs.RAST.CDS.1181, ERR2230073.contigs.RAST.CDS.422, ERR2230073.contigs.RAST.CDS.1848, ERR2230073.contigs.RAST.CDS.1534, ERR2230073.contigs.RAST.CDS.1439